Reactions with no subsystem in an organism or community that the file does not name
Subsystem of modelGb8_bin50 (Angione-Lab/XTREAM-WP2-metabolic-modelling), a genome-scale metabolic model of an organism or community that the file does not name. It holds 25 reactions and 8 genes.

1. Phosphoadenylyl selenate reductase  thioredoxin (ADSELR)
   3'-Phosphoadenylylselenate + Reduced thioredoxin → 2 H+ + Adenosine 3',5'-bisphosphate + Selenite + Oxidized thioredoxin  (cytosol)

2. Phosphomethylpyrimidine synthase (AHMMPS2)
   5-amino-1-(5-phospho-D-ribosyl)imidazole + S-Adenosyl-L-methionine → 4-Amino-2-methyl-5-phosphomethylpyrimidine + Carbon monoxide + 5'-Deoxyadenosine + Formate + H+ + L-Methionine  (cytosol)
   Genes: NODE_64361_length_2454_cov_19_954981

3. 4-amino-5-hydroxymethyl-2-methylpyrimidine 5-phosphotransferase (ATP) (AHMMPDPT)
   4-Amino-2-methyl-5-phosphomethylpyrimidine + ATP → 2-Methyl-4-amino-5-hydroxymethylpyrimidine diphosphate + ADP + H+  (cytosol)

4. Biomass reaction (Growth)
   0.000223 10-Formyltetrahydrofolate + 0.513689 L-Alanine + 0.000223 S-Adenosyl-L-methionine + 0.295792 L-Arginine + 0.241055 L-Asparagine + 0.241055 L-Aspartate + 54.1248 ATP + 0.005205 Calcium + 0.005205 Chloride + 0.000576 CoA + 0.0001 Co2+ + 0.133508 CTP + 0.000709 Copper + 0.09158 L-Cysteine + 0.026166 DATP + 0.027017 DCTP + 0.027017 DGTP + 0.026166 DTTP + 0.000223 FAD + 0.006715 Fe2+ + 0.007808 Iron (Fe3+) + 0.26316 L-Glutamine + 0.26316 L-Glutamate + 0.612638 Glycine + 0.215096 GTP + 48.6015 H2O + 0.094738 L-Histidine + 0.290529 L-Isoleucine + 0.195193 Potassium + 0.450531 L-Leucine + 0.343161 L-Lysine + 0.153686 L-Methionine + 0.008675 Magnesium + 0.000223 5,10-Methylenetetrahydrofolate + 0.000691 Manganese + 0.0001 Menaquinol 8 + 0.001831 NAD+ + 0.000447 NADP+ + 0.185265 L-Phenylalanine + 0.221055 L-Proline + 0.000223 Pyridoxal 5'-phosphate + 0.000223 Riboflavin C17H20N4O6 + 0.215792 L-Serine + 0.004338 Sulfate + 0.000223 5,6,7,8-Tetrahydrofolate + 0.000223 Thiamine diphosphate + 0.253687 L-Threonine + 0.056843 L-Tryptophan + 0.137896 L-Tyrosine + 0.1 Undecaprenyl-diphospho-N-acetylmuramoyl-(N-acetylglucosamine)-L-ala-D-glu-meso-2,6-diaminopimeloyl-D-ala-D-ala + 0.144104 UTP + 0.423162 L-Valine + 0.000341 Zinc → 53.95 ADP + 53.95 H+ + 53.9457 Phosphate + 0.773903 Diphosphate  (cytosol)

5. Anthranilate synthase (NH3) (ANSN)
   Chorismate + Ammonia → Anthranilate + H2O + Pyruvate  (cytosol)

6. Pyruvate acetaldehydetransferase (decarboxylating) (ACLSa_1)
   2 H+ + Pyruvate + Thiamine diphosphate → 2-(alpha-Hydroxyethyl)thiamine diphosphate + CO2  (cytosol)
   Genes: NODE_43385_length_3152_cov_11_958347

7. 2-aceto-2-hydroxybutanoate synthase (ACHBS2)
   2-(alpha-Hydroxyethyl)thiamine diphosphate + 2-Oxobutanoate → (S)-2-Aceto-2-hydroxybutanoate + H+ + Thiamine diphosphate  (cytosol)
   Genes: NODE_43385_length_3152_cov_11_958347

8. Acetolactate synthase (ACLSb_1)
   2-(alpha-Hydroxyethyl)thiamine diphosphate + Pyruvate → (S)-2-Acetolactate + H+ + Thiamine diphosphate  (cytosol)
   Genes: NODE_43385_length_3152_cov_11_958347

9. L-alanine dehydrogenase (ALAD_L2)
   2 H+ + NADH + Ammonia + Pyruvate → L-Alanine + H2O + NAD+  (cytosol)

10. CTP synthase (NH3) (CTPS1_2)
   ATP + Ammonia + UTP → ADP + CTP + H+ + Phosphate  (cytosol)
   Genes: NODE_117165_length_1643_cov_17_283375

11. Glutamine synthetase (GLNS_1)
   ATP + L-Glutamate + Ammonia → ADP + L-Glutamine + Phosphate  (cytosol)
   Genes: NODE_172505_length_1253_cov_16_535893

12. Hydroxymethylbilane synthase (HMBS_1)
   H2O + 4 Porphobilinogen → 4 H+ + Hydroxymethylbilane + 4 Ammonia  (cytosol)

13. 2C-methyl-D-erythritol 2,4 cyclodiphosphate dehydratase (FRDX) (MECDPDH3_syn)
   2-C-methyl-D-erythritol 2,4-cyclodiphosphate + 2 Reduced ferredoxin + H+ → 2 Oxidized ferredoxin + 1-hydroxy-2-methyl-2-(E)-butenyl 4-diphosphate + H2O  (cytosol)

14. Tryptophan synthase (TRPS3_1)
   C'-(3-Indolyl)-glycerol 3-phosphate → Glyceraldehyde 3-phosphate + Indole  (cytosol)
   Genes: NODE_4870_length_10603_cov_16_580205

15. Tryptophan synthase (TRPS2_1)
   Indole + L-Serine ⇌ H2O + L-Tryptophan  (cytosol)
   Genes: NODE_4870_length_10603_cov_16_580205

16. Aromatic amino acid aminotransferase phenylalanine (araphe3)
   Indolepyruvate + L-Phenylalanine ⇌ Phenylpyruvate + L-Tryptophan  (cytosol)
   Genes: NODE_121594_length_1602_cov_15_703943

17. Aromatic amino acid aminotransferase phenylalanine (araphe1)
   4-Methyl-2-oxopentanoate + L-Phenylalanine ⇌ L-Leucine + Phenylpyruvate  (cytosol)
   Genes: NODE_121594_length_1602_cov_15_703943

18. Aromatic amino acid aminotransferase tryptophan (aratry1)
   4-Methyl-2-oxopentanoate + L-Tryptophan ⇌ Indolepyruvate + L-Leucine  (cytosol)
   Genes: NODE_121594_length_1602_cov_15_703943

19. Aromatic amino acid aminotransferase tryptophan (aratry2)
   (S)-3-Methyl-2-oxopentanoate + L-Tryptophan ⇌ L-Isoleucine + Indolepyruvate  (cytosol)
   Genes: NODE_121594_length_1602_cov_15_703943

20. Aromatic amino acid aminotransferase phenylalanine (araphe2)
   (S)-3-Methyl-2-oxopentanoate + L-Phenylalanine ⇌ L-Isoleucine + Phenylpyruvate  (cytosol)
   Genes: NODE_121594_length_1602_cov_15_703943

21. Aromatic amino acid aminotransferase tyrosine (aratyr2)
   (S)-3-Methyl-2-oxopentanoate + L-Tyrosine ⇌ 3-(4-Hydroxyphenyl)pyruvate + L-Isoleucine  (cytosol)
   Genes: NODE_121594_length_1602_cov_15_703943

22. Aromatic amino acid aminotransferase tyrosine (aratyr1)
   4-Methyl-2-oxopentanoate + L-Tyrosine ⇌ 3-(4-Hydroxyphenyl)pyruvate + L-Leucine  (cytosol)
   Genes: NODE_121594_length_1602_cov_15_703943

23. Aromatic amino acid aminotransferase tyrosine (aratyr3)
   Phenylpyruvate + L-Tyrosine ⇌ 3-(4-Hydroxyphenyl)pyruvate + L-Phenylalanine  (cytosol)
   Genes: NODE_121594_length_1602_cov_15_703943

24. Aromatic amino acid aminotransferase tyrosine (aratyr4)
   Indolepyruvate + L-Tyrosine ⇌ 3-(4-Hydroxyphenyl)pyruvate + L-Tryptophan  (cytosol)
   Genes: NODE_121594_length_1602_cov_15_703943

25. Urease (UREA_1)
   H2O + Urea → CO2 + 2 Ammonia  (cytosol)
   Genes: NODE_147213_length_1403_cov_11_807864 and NODE_69428_length_2334_cov_16_650724

Genes: NODE_43385_length_3152_cov_11_958347, NODE_64361_length_2454_cov_19_954981, NODE_117165_length_1643_cov_17_283375, NODE_172505_length_1253_cov_16_535893, NODE_4870_length_10603_cov_16_580205, NODE_147213_length_1403_cov_11_807864, NODE_69428_length_2334_cov_16_650724, NODE_121594_length_1602_cov_15_703943